photosynthesislightreactions in an organism or community that the file does not name
Subsystem of PlantCoreMetabolism v1.3.0 (cropsinsilico/tissue-specific-FBA-models), a genome-scale metabolic model of an organism or community that the file does not name. It holds 3 reactions.

reaction | equation | compartment | EC | gene rule | PMID
PSII-RXN:NIL | 2 H2O [plastid] + 2 PLASTOQUINONE [plastid] + 4 H+ [plastid] + 4 Photon [plastid] -> 4 H+ [thylakoid] + 2 PLASTOQUINOL_1 [plastid] + OXYGEN-MOLECULE [plastid] | several | 1.10.3.- | - | -
1.18.1.2-RXN:Ferredoxin--NADP(+) reductase | 2 Reduced_ferredoxins + H+ + NADP <-> 2 Oxidized_ferredoxins + NADPH | plastid | 1.18.1.2 | - | -
RXN-15479:NIL | Photon + Oxidized_ferredoxins + Plastocyanin_Reduced -> Reduced_ferredoxins + Oxidized_Plastocyanins | plastid | 1.97.1.12 | - | -